One subsystem of KBase model GCF_000785705.2, a genome-scale metabolic model of Methylomonas denitrificans: 10 reactions.
The model file names no subsystems; reactions are grouped by the subsystem or pathway that their identifiers have in BiGG, VMH, KEGG or MetaCyc, so a group may be only a fragment of its pathway.

- ATP + heptosyl-heptosyl-kdo2-lipidA → ADP + 4 H+ + phospho-heptosyl-heptosyl-kdo2-lipidA in the cytosol. LPS heptose kinase I (LPS core synthesis), no gene assigned.
- ADP-L-glycero-D-manno-heptose + phospho-heptosyl-heptosyl-kdo2-lipidA → ADP + heptosyl-phospho-heptosyl-heptosyl-kdo2-lipidA in the cytosol. heptosyltransferase III (LPS core synthesis), no gene assigned.
- ATP + heptosyl-phospho-heptosyl-heptosyl-kdo2-lipidA → ADP + H+ + phospho-heptosyl-phospho-heptosyl-heptosyl-kdo2-lipidA in the cytosol. LPS heptose kinase II (LPS core synthesis), no gene assigned.
- CMP-KDO + phospho-heptosyl-phospho-heptosyl-heptosyl-kdo2-lipidA → CMP + H+ + kdo-phospho-heptosyl-phospho-heptosyl-heptosyl-kdo2-lipidA in the cytosol. 3-deoxy-D-manno-octulosonic acid transferase III (LPS core biosynthesis), no gene assigned.
- 4 H+ + dTDP-rhamnose + kdo-phospho-heptosyl-phospho-heptosyl-heptosyl-kdo2-lipidA → dTDP + inner core oligosaccharide lipid A in the cytosol. rhamnosyltransferase I (LPS core biosynthesis), no gene assigned.
- UDP-glucose + inner core oligosaccharide lipid A → UDP + 4 H+ + glucosyl-inner core oligosaccharide lipid A in the cytosol. glucosyltransferase I (LPS core synthesis), no gene assigned.
- UDP-glucose + glucosyl-inner core oligosaccharide lipid A → UDP + galactosyl-glucosyl-inner core oligosaccharide lipid A in the cytosol. galactosyltransferase I (LPS core synthesis), no gene assigned.
- UDP-glucose + galactosyl-glucosyl-inner core oligosaccharide lipid A → UDP + glucosyl-galactosyl-glucosyl-inner core oligosaccharide lipid A in the cytosol. glucosyltransferase II (LPS core synthesis), no gene assigned.
- UDP-glucose + glucosyl-galactosyl-glucosyl-inner core oligosaccharide lipid A → UDP + glucosyl-glucosyl-galactosyl-glucosyl-inner core oligosaccharide lipid A in the cytosol. glucosyltransferase III (LPS core synthesis), no gene assigned.
- ADP-L-glycero-D-manno-heptose + glucosyl-glucosyl-galactosyl-glucosyl-inner core oligosaccharide lipid A → ADP + core oligosaccharide lipid A in the cytosol. heptosyltransferase IV (LPS core synthesis), no gene assigned.

Subsystem: Lipopolysaccharide Biosynthesis / Recycling